One subsystem of Microbacterium_sp__Leaf347_SEED_model (roschlec/phdproject), a genome-scale metabolic model of Microbacterium sp. Leaf347: 10 reactions and 9 genes.
The model file names no subsystems; reactions are grouped by the subsystem or pathway that their identifiers have in BiGG, VMH, KEGG or MetaCyc, so a group may be only a fragment of its pathway.

1. 5-methyltetrahydrofolate:NADP+ oxidoreductase, EC 1.5.1.20
   NADP + 5-Methyltetrahydrofolate ⇌ NADPH + H+ + 5-10-Methylenetetrahydrofolate  (cytosol_0)
   Genes: fig|1736347.4.peg.2473 or fig|1736347.4.peg.1854

2. 5,10-methylenetetrahydrofolate:NADP+ oxidoreductase, EC 1.5.1.5
   NADP + 5-10-Methylenetetrahydrofolate ⇌ NADPH + 5-10-Methenyltetrahydrofolate  (cytosol_0)
   Genes: fig|1736347.4.peg.375 and fig|1736347.4.peg.375

3. 5,10-Methenyltetrahydrofolate 5-hydrolase(decyclizing), EC 3.5.4.9
   H2O + 5-10-Methenyltetrahydrofolate ⇌ H+ + 10-Formyltetrahydrofolate  (cytosol_0)
   Genes: fig|1736347.4.peg.375 and fig|1736347.4.peg.375

4. rxn03005, EC 2.1.2.2
   2 H+ + Tetrahydrofolate + N-Formyl-GAR ⇌ H2O + 5-10-Methenyltetrahydrofolate + GAR  (cytosol_0)
   Genes: fig|1736347.4.peg.549

5. S Aminomethyldihydrolipoylprotein 6S tetrahydrofolate aminomethyltransferase ammonia forming, EC 2.1.2.10
   H2O + 5-10-Methenyltetrahydrofolate ⇌ H+ + 5-Formyltetrahydrofolate  (cytosol_0)
   Genes: fig|1736347.4.peg.549

6. 5-Formyltetrahydrofolate:L-glutamate N-formiminotransferase, EC 2.1.2.5
   L-Glutamate + 5-Formyltetrahydrofolate ⇌ H+ + Tetrahydrofolate + N-Formyl-L-glutamate  (cytosol_0)
   Genes: fig|1736347.4.peg.94

7. 5,6,7,8-Tetrahydrofolate:NADP+ oxidoreductase, EC 1.5.1.3
   NADP + Tetrahydrofolate ⇌ NADPH + H+ + Dihydrofolate  (cytosol_0)
   Genes: fig|1736347.4.peg.268 or fig|1736347.4.peg.1636

8. Dihydrofolate:NADP+ oxidoreductase, EC 1.5.1.3
   NADP + Dihydrofolate ⇌ NADPH + H+ + Folate  (cytosol_0)
   Genes: fig|1736347.4.peg.1636 or fig|1736347.4.peg.268

9. 5-Formyltetrahydrofolate cyclo-ligase (ADP-forming), EC 6.3.3.2
   ATP + 5-Formyltetrahydrofolate → ADP + Phosphate + 5-10-Methenyltetrahydrofolate  (cytosol_0)
   Genes: fig|1736347.4.peg.1307 or fig|1736347.4.peg.614

10. 5-methyltetrahydrofolate:NAD+ oxidoreductase, EC 1.5.1.20
   NAD + 5-Methyltetrahydrofolate ⇌ NADH + H+ + 5-10-Methylenetetrahydrofolate  (cytosol_0)
   Genes: fig|1736347.4.peg.2473 or fig|1736347.4.peg.1854

Genes: fig|1736347.4.peg.2473, fig|1736347.4.peg.1854, fig|1736347.4.peg.375, fig|1736347.4.peg.94, fig|1736347.4.peg.1307, fig|1736347.4.peg.614, fig|1736347.4.peg.549, fig|1736347.4.peg.1636, fig|1736347.4.peg.268

Subsystem: One carbon pool by folate